1946334.0 (lanl/friendlyNets): ubiquinol-8 biosynthesis (eukaryotic)
Organism: Chthonomonas sp. UBA2387
3 reactions.
The model file names no subsystems; reactions are grouped by the subsystem or pathway that their identifiers have in BiGG, VMH, KEGG or MetaCyc, so a group may be only a fragment of its pathway.

1. RXN-9277 (rxn25474_c0), EC 1.14.13.-
   NADPH + O2 + H+ + 3-Octaprenyl-4-hydroxybenzoate → 3,4-dihydroxy-5-all-trans-octaprenylbenzoate + H2O + NADP  (cytosol)

2. 3-octaprenyl-4,5-dihydroxybenzoate methyltransferase (rxn22114_c0), EC 2.1.1.114
   S-Adenosyl-L-methionine + 3,4-dihydroxy-5-all-trans-octaprenylbenzoate → S-Adenosyl-homocysteine + H+ + 3-(3,7,11,15,19,23-octamethyltetracosa-2,6,10,14,18,22-hexaenyl) -4-hydroxy-5-methoxy-benzoic acid  (cytosol)

3. RXN-9283 (rxn25479_c0), EC 4.1.1.-
   3-(3,7,11,15,19,23-octamethyltetracosa-2,6,10,14,18,22-hexaenyl) -4-hydroxy-5-methoxy-benzoic acid + H+ → CO2 + 2-Octaprenyl-6-methoxyphenol  (cytosol)